One subsystem of Path2Models BMID000000141921, a genome-scale metabolic model of Butyrivibrio proteoclasticus (strain ATCC 51982 / DSM 14932 / B316): 10 reactions and 11 genes.
The model assigns no subsystems; reactions are grouped by the KEGG pathway of their KEGG reaction, so a group may be only a fragment of its pathway. Arrows are two-way because the pipeline did not curate directions.

- H(+) + crotonoyl-CoA(4-) + FADH2 <-> H(+) + butanoyl-CoA + FAD in the intracellular. Butanoyl-CoA:oxygen 2-oxidoreductase (EC 1.3.3.6, 1.3.8.1, 1.3.8.7, 1.3.99.-, 1.3.99.2, 1.3.99.3), encoded by bpr_I2485.
- CoA + 3-oxohexanoyl-CoA <-> acetyl-CoA(4-) + butanoyl-CoA in the intracellular. butanoyl-CoA:acetyl-CoA C-butanoyltransferase (EC 2.3.1.155, 2.3.1.16, 2.3.1.9), encoded by bpr_I2475 or bpr_I2488.
- CoA + acetoacetyl-CoA(4-) <-> 2 acetyl-CoA(4-) in the intracellular. Acetyl-CoA:acetyl-CoA C-acetyltransferase (EC 2.3.1.16, 2.3.1.9), encoded by bpr_I2475 or bpr_I2488.
- H(+) + FADH2 + trans-hex-2-enoyl-CoA <-> H(+) + hexanoyl-CoA + FAD in the intracellular. Hexanoyl-CoA:(acceptor) 2,3-oxidoreductase (EC 1.3.3.6, 1.3.8.1, 1.3.8.7, 1.3.8.8, 1.3.99.-, 1.3.99.13, 1.3.99.2, 1.3.99.3), encoded by bpr_I2485.
- diphosphate(3-) + AMP + palmitoyl-CoA <-> palmitate + CoA + ATP in the intracellular. Palmitate:CoA ligase (AMP-forming) (EC 6.2.1.12, 6.2.1.3), encoded by bpr_I0251.
- H2O + crotonoyl-CoA(4-) <-> (S)-3-hydroxybutanoyl-CoA(4-) in the intracellular. (S)-3-Hydroxybutanoyl-CoA hydro-lyase (EC 4.2.1.-, 4.2.1.116, 4.2.1.17, 4.2.1.55), encoded by bpr_I2487.
- H(+) + NADH(2-) + acetoacetyl-CoA(4-) <-> (S)-3-hydroxybutanoyl-CoA(4-) + NAD(+) in the intracellular. (S)-3-Hydroxybutanoyl-CoA:NAD+ oxidoreductase (EC 1.1.1.157, 1.1.1.211, 1.1.1.35), encoded by bpr_I2486.
- H2O + aldehyde + NAD(+) <-> 2 H(+) + NADH(2-) + fatty acid anion in the intracellular. Aldehyde:NAD+ oxidoreductase (EC 1.2.1.3, 1.2.1.5), encoded by bpr_I1005 or MetaCyc_GHKV_1030_MONOMER.
- H(+) + NADH(2-) + aldehyde <-> NAD(+) + a primary alcohol in the intracellular. primary_alcohol:NAD+ oxidoreductase (EC 1.1.1.1, 1.1.1.71), encoded by MetaCyc_GHKV_666_MONOMER or MetaCyc_GHKV_2545_MONOMER.
- H2O + trans-dec-2-enoyl-CoA <-> (S)-3-hydroxydecanoyl-CoA in the intracellular. (S)-Hydroxydecanoyl-CoA hydro-lyase (EC 4.2.1.17, 4.2.1.74), encoded by MetaCyc_GHKV_2521_MONOMER.

Genes: bpr_I2485, bpr_I2475, bpr_I2488, bpr_I1005, MetaCyc_GHKV_1030_MONOMER, bpr_I0251, bpr_I2486, bpr_I2487, MetaCyc_GHKV_666_MONOMER, MetaCyc_GHKV_2545_MONOMER, MetaCyc_GHKV_2521_MONOMER

Subsystem: Fatty acid degradation